AGORA2 Escherichia coli DEC4C, a genome-scale metabolic model of Escherichia coli DEC4C: subsystems with one or two reactions

- 1-Hydroxy-2-naphthoate + 2 proton + Nicotinamide adenine dinucleotide - reduced + O2 => 1,2-Naphthalenediol + Carbon dioxide + Water + Nicotinamide adenine dinucleotide in the cytosol. Salicylate hydroxylase (EC 1.14.13.1), encoded by WP_000170147.1.
- proton + Nicotinamide adenine dinucleotide - reduced + O2 + Salicylic acid, o-Hydroxybenzoic acid => Catechol + Carbon dioxide + Water + Nicotinamide adenine dinucleotide in the cytosol. salicylate,NADH:oxygen oxidoreductase (1-hydroxylating, decarboxylating) (EC 1.14.13.1), encoded by WP_000170147.1.
Subsystem: Polycyclic aromatic hydrocarbon degradation

- ATP + Dimethylallyl diphosphate + proton <=> Isopentenyladenosine-5-triphosphate + Diphosphate in the cytosol. 2-Isopentenyl-diphosphate:ATP delta2-isopentenyltransferase, encoded by WP_000764731.1 or BC28_RS07775.
- ADP + Dimethylallyl diphosphate + proton <=> Isopnetenyladenosine-5-diphosphate + Diphosphate in the cytosol. 2-Isopentenyl-diphosphate:ADP delta2-isopentenyltransferase, encoded by WP_000764731.1 or BC28_RS07775.
Subsystem: Zeatin biosynthesis

- (Hydroxymethylphenyl)succinyl-CoA + Nicotinamide adenine dinucleotide <=> Benzoylsuccinyl-CoA + proton + Nicotinamide adenine dinucleotide - reduced in the cytosol. (3S)-3-Hydroxyacyl-CoA:NAD+ oxidoreductase, encoded by BC28_RS04350 or BC28_RS11585.
- 4-Methylmuconolactone <=> 3-Methylmuconolactone in the cytosol. 4-Carboxymethyl-4-methylbut-2-en-1,4-olide methylmutase, encoded by WP_001295318.1.
Subsystem: Toluene degradation

- 3-hydroxypropanoyl-CoA(4-) <=> Water + acryloyl-CoA(4-) in the cytosol. 3-Hydroxypropionyl-CoA hydro-lyase, encoded by (BC28_RS11585 or BC28_RS04350) or (WP_001069467.1 or BC28_RS14400).
Subsystem: Carbon fixation pathways in prokaryotes

- 2-Aminobut-2-enoate + Water <=> 2-Oxobutanoate + Ammonium in the cytosol. 2-Aminobut-2-enoate aminohydrolase (spontaneous), encoded by BC28_RS13955.
Subsystem: Glycine, serine and threonine metabolism

- Biuret + Water <=> Allophanate + Ammonium in the cytosol. biuret amidohydrolase, encoded by BC28_RS03050 or WP_000114984.1.
- Biuret + Water + proton <=> Carbon dioxide + Ammonium + Urea in the cytosol. Biuret amidohydrolase, encoded by WP_000114984.1 or BC28_RS03050.
Subsystem: Atrazine degradation

- Benzamide [extracellular space] <=> Benzamide [periplasm]. Benzamide diffusion extracellular to periplasm, no gene assigned.
Subsystem: Transport, extracellular

- (3S)-Citryl-CoA <=> Acetyl-CoA + proton + Oxaloacetate in the cytosol. (3S)-citryl-CoA oxaloacetate-lyase (acetyl-CoA-forming), encoded by WP_000478717.1 or BC28_RS19355.
Subsystem: C5-branched dibasic acid metabolism

- 2 Ferrocytochrome C + Hydrogen peroxide + 2 proton => 2 Ferricytochrome c + 2 Water in the cytosol. Cytochrome c peroxidase (EC 1.11.1.5), encoded by WP_000784815.1.
- Water + Diphosphate => proton + 2 hydrogenphosphate in the cytosol. Inorganic Diphosphatase (EC 3.6.1.1), encoded by WP_000055075.1 or BC28_RS01790.
Subsystem: Oxidative phosphorylation

- 25(S)-trihydroxycoprostanoyl-CoA + Nicotinamide adenine dinucleotide <=> 3a,7a-Dihydroxy-5b-24-oxocholestanoyl-CoA + proton + Nicotinamide adenine dinucleotide - reduced in the cytosol. 3alpha,7alpha,24-trihydroxy-5beta-cholestanoyl-CoA oxidoreductase (NAD), encoded by BC28_RS04350 or BC28_RS11585.
- 11-deoxycorticosterone <=> 20-Hydroxy-3-oxopregn-4-en-21-al in the cytosol. 11-Deoxycorticosterone ketol-isomerase, encoded by BC28_RS09615 or WP_001033898.1.
Subsystem: Steroid metabolism

- Water + Isochorismate => 2,3-Dihydro-2,3-dihydroxybenzoate + Pyruvate in the cytosol. isochorismatase (EC 3.3.2.1), encoded by BC28_RS22745 or WP_000891621.1.
- 2,3-Dihydro-2,3-dihydroxybenzoate + Nicotinamide adenine dinucleotide <=> 2,3-Dihydroxybenzoate + proton + Nicotinamide adenine dinucleotide - reduced in the cytosol. 2,3-dihydro-2,3-dihydroxybenzoate dehydrogenase (EC 1.3.1.28), encoded by BC28_RS22740.
Subsystem: Biosynthesis of siderophore group nonribosomal peptides

- CDP-4-dehydro-3-6-dideoxy-D-glucose + Water + Nicotinamide adenine dinucleotide <=> CDP-4-dehydro-6-deoxy-D-glucose + proton + Nicotinamide adenine dinucleotide - reduced in the cytosol. CDP-4-dehydro-3,6-dideoxy-D-glucose:NAD+ 3-oxydoreductase, encoded by WP_000643340.1 or WP_000667043.1.
- CDP-4-dehydro-3-6-dideoxy-D-glucose + Water + Nicotinamide adenine dinucleotide phosphate <=> CDP-4-dehydro-6-deoxy-D-glucose + proton + Nicotinamide adenine dinucleotide phosphate - reduced in the cytosol. CDP-4-dehydro-3,6-dideoxy-D-glucose:NADP+ 3-oxydoreductase, encoded by WP_000643340.1 or WP_000667043.1.
Subsystem: Polyketide sugar unit biosynthesis

- 2,3-Dimethylmalate <=> Propionate + Pyruvate in the cytosol. 2,3-Dimethylmalate pyruvate-lyase, encoded by WP_000640002.1.
Subsystem: Nicotine degradation

- 2-Oxoglutarate + Gibberellin A9 + O2 <=> Carbon dioxide + Gibberellin A4 + Succinate in the cytosol. (Gibberellin-9),2-oxoglutarate:oxygen oxidoreductase (3beta-hydroxylating), encoded by WP_000004024.1.
- 2-Oxoglutarate + Gibberellin 20 + O2 => Carbon dioxide + Gibberellin 1 + Succinate in the cytosol. (Gibberellin-20),2-oxoglutarate:oxygen oxidoreductase (3beta-hydroxylating), encoded by WP_000004024.1.
Subsystem: Diterpenoid biosynthesis

- Water + Lactulose => D-Fructose + D-Galactose in the cytosol. B-galactosidase (Lactulose), encoded by 868151.3.250_12.peg or 868151.3.3158_12.peg.
Subsystem: Heparan sulfate degradation

- L-Glutamyl-tRNA(Glu) + proton + Nicotinamide adenine dinucleotide phosphate - reduced => L-Glutamate 1-semialdehyde + Nicotinamide adenine dinucleotide phosphate + tRNA (Glu) in the cytosol. glutamyl-tRNA reductase (EC 1.2.1.70), encoded by WP_001299679.1 or BC28_RS18495.
- ATP + L-glutamate + tRNA (Glu) => AMP + L-Glutamyl-tRNA(Glu) + Diphosphate in the cytosol. Glutamyl-tRNA synthetase (EC 6.1.1.17), encoded by BC28_RS11335.
Subsystem: tRNA Charging

- gibberellin A1(1-) + Water => GA2 + D-Galactose in the cytosol. Beta-Galactosidase (EC 3.2.1.23), encoded by BC28_RS23795 or WP_000177948.1.
Subsystem: Glycosphingolipid metabolism

- 5(S)-HPETE(1-) + 2 Reduced glutathione => 5(S)-HETE + Oxidized glutathione + Water in the cytosol. Glutathione Peroxidase (EC 1.11.1.9), encoded by WP_001154193.1 or BC28_RS15105.
Subsystem: Arachidonic acid metabolism

- 3a,7a-Dihydroxy-5b-24-oxocholestanoyl-CoA + Coenzyme A => chenodeoxycholoyl coenzyme a + Propanoyl-CoA in the cytosol. Propanoyl Coenzyme A C-Acyltransferase cytosolic, encoded by BC28_RS23805 or WP_001301800.1.
- Nicotinamide adenine dinucleotide + 5beta-cholestane-3alpha,7alpha,26-triol <=> proton + Nicotinamide adenine dinucleotide - reduced + 3alpha,7alpha-dihydroxy-5beta-cholestan-26-al in the cytosol. Alcohol Dehydrogenase Bile Acid Biosynthesis, encoded by BC28_RS23880 or BC28_RS17520 or BC28_RS01630 or BC28_RS05940 or BC28_RS18350.
Subsystem: Bile acid synthesis

- Protein serine <=> [Protein]-D-serine in the cytosol. [Protein]-L-serine epimerase, encoded by WP_001295508.1 or BC28_RS03255.
- ATP + Protein histidine => ADP + proton + Protein N-pros-phosphohistidine in the cytosol. ATP:protein-L-histidine N(pi)-phosphotransferase, encoded by BC28_RS11805 or WP_000095707.1 or BC28_RS08090.
Subsystem: Histone phosphorylation

- cis-2-Methyl-5-isopropylhexa-2,5-dienal + Water + Nicotinamide adenine dinucleotide <=> cis-2-Methyl-5-isopropylhexa-2,5-dienoic acid + 2 proton + Nicotinamide adenine dinucleotide - reduced in the cytosol. cis-2-Methyl-5-isopropylhexa-2,5-dienal dehydrogenase, encoded by BC28_RS06870 or WP_000799956.1.
- Water + Nicotinamide adenine dinucleotide + trans-2-Methyl-5-isopropylhexa-2,5-dienal <=> 2 proton + Nicotinamide adenine dinucleotide - reduced + trans-2-Methyl-5-isopropylhexa-2,5-dienoic acid in the cytosol. trans-2-Methyl-5-isopropylhexa-2,5-dienal dehydrogenase, encoded by WP_000799956.1 or BC28_RS06870.
Subsystem: Limonene and pinene degradation

- Ornithine <=> D-ornithinium(1+) in the cytosol. Ornithine racemase, encoded by BC28_RS11585 or BC28_RS04350.
Subsystem: D-Arginine and D-ornithine metabolism

- (Z)-Phenylacetaldehyde oxime <=> Benzyl cyanide + Water in the cytosol. (Z)-phenylacetaldehyde-oxime hydro-lyase, encoded by BC28_RS18580 or BC28_RS02670.
Subsystem: Cyanoamino acid metabolism

- Water + pantetheine => cysteaminium + (R)-Pantothenate in the cytosol. (R)-Pantetheine Amidohydrolase (EC 3.5.1.92), encoded by BC28_RS14950 or WP_000368529.1.
- N-[(R)-pantothenoyl]-L-cysteinate + ATP <=> N-((R)-4-Phosphopantothenoyl)-L-cysteine + ADP + proton in the cytosol. ATP:Pantothenate 4-Phosphotransferase (EC 2.7.1.33), encoded by BC28_RS00325.
Subsystem: CoA catabolism

- ATP + Lipoate <=> lipoyl-AMP(1-) + Diphosphate in the cytosol. RE1944 (EC 2.3.1.65), encoded by BC28_RS01135.
Subsystem: Lipoate metabolism

- 1,2-Dehydroreticulinium + Nicotinamide adenine dinucleotide phosphate - reduced <=> Nicotinamide adenine dinucleotide phosphate + (R)-Reticuline in the cytosol. (R)-reticuline:NADP+ oxidoreductase, encoded by WP_001143832.1 or BC28_RS06350.
- S-Adenosyl-L-methionine + Phospholipid olefinic fatty acid <=> S-Adenosyl-L-homocysteine + proton + Phospholipid methylene fatty acid in the cytosol. S-Adenosyl-L-methionine:unsaturated-phospholipid methyltransferase, encoded by BC28_RS04405.
Subsystem: Isoquinoline alkaloid biosynthesis

- Water + Sedoheptulose 1,7-bisphosphate => hydrogenphosphate + Sedoheptulose 7-phosphate in the cytosol. Sedoheptulose 1,7-bisphosphate 1-phosphohydrolase, encoded by BC28_RS13235.
Subsystem: Carbon fixation in photosynthetic organisms